A KEGG organism pathway
Organism: Francisella tularensis subsp. novicida DPG 3A-IS (Prokaryotes > Bacteria > other Gammaproteobacteria > Francisella)
The steps and any description are KEGG's general ones. This genome's genes are matched to them by orthology.

Reaction sequence 1 (genes listed for only part of it)
(1) Chorismate <=> 4-Hydroxybenzoate. 4-Hydroxybenzoate + Pyruvate <=> Chorismate (R01302, EC 4.1.3.40). Catalysed by chorismate lyase: CH70_1691.
(2) 4-Hydroxybenzoate + all-trans-Polyprenyl diphosphate => 4-Hydroxy-3-polyprenylbenzoate. all-trans-Polyprenyl diphosphate + 4-Hydroxybenzoate <=> 4-Hydroxy-3-polyprenylbenzoate + Diphosphate (R05000, EC 2.5.1.39). Catalysed by 4-hydroxybenzoate polyprenyltransferase: ubiA (CH70_1692).
(3) 4-Hydroxy-3-polyprenylbenzoate => 2-Polyprenylphenol. Reaction R04985. No gene is listed for this step.
(4) 2-Polyprenylphenol => 2-Polyprenyl-6-hydroxyphenol. 2-Polyprenylphenol + NADPH + H+ + Oxygen <=> 2-Polyprenyl-6-hydroxyphenol + NADP+ + H2O (R08768, EC 1.14.13.240). Catalysed by 2-polyprenylphenol 6-hydroxylase: CH70_692.
(5) 2-Polyprenyl-6-hydroxyphenol => 2-Polyprenyl-6-methoxyphenol. 2-Polyprenyl-6-hydroxyphenol + S-Adenosyl-L-methionine <=> 2-Polyprenyl-6-methoxyphenol + S-Adenosyl-L-homocysteine (R08769, EC 2.1.1.222). Catalysed by 2-polyprenyl-6-hydroxyphenyl methylase / 3-demethylubiquinone-9 3-methyltransferase: ubiG (CH70_1758).
(6) 2-Polyprenyl-6-methoxyphenol => 2-Methoxy-6-all-trans-polyprenyl-1,4-benzoquinol. 2-Polyprenyl-6-methoxyphenol + Oxygen <=> 2-Methoxy-6-all-trans-polyprenyl-1,4-benzoquinol + H2O (R12658, EC 1.14.13.-). Catalysed by 2-octaprenyl-6-methoxyphenol hydroxylase: CH70_691.
(7) 2-Methoxy-6-all-trans-polyprenyl-1,4-benzoquinol => 5-Methoxy-2-methyl-3-(all-trans-polyprenyl)benzene-1,4-diol. S-Adenosyl-L-methionine + 2-Methoxy-6-all-trans-polyprenyl-1,4-benzoquinol <=> S-Adenosyl-L-homocysteine + 5-Methoxy-2-methyl-3-(all-trans-polyprenyl)benzene-1,4-diol (R09737, EC 2.1.1.201). Catalysed by demethylmenaquinone methyltransferase / 2-methoxy-6-polyprenyl-1,4-benzoquinol methylase: CH70_1614.
(8) 5-Methoxy-2-methyl-3-(all-trans-polyprenyl)benzene-1,4-diol => 3-Demethylubiquinol. 5-Methoxy-2-methyl-3-(all-trans-polyprenyl)benzene-1,4-diol + Reduced acceptor + Oxygen <=> 3-Demethylubiquinol + Acceptor + H2O (R12067, EC 1.14.99.60). Catalysed by 3-demethoxyubiquinol 3-hydroxylase: CH70_970.
(9) 3-Demethylubiquinol => Ubiquinol. S-Adenosyl-L-methionine + 3-Demethylubiquinol <=> S-Adenosyl-L-homocysteine + Ubiquinol (R12657, EC 2.1.1.64). Catalysed by 2-polyprenyl-6-hydroxyphenyl methylase / 3-demethylubiquinone-9 3-methyltransferase: ubiG.

Further reactions
  Demethylmenaquinol => Menaquinol. Demethylmenaquinol + S-Adenosyl-L-methionine <=> Menaquinol + S-Adenosyl-L-homocysteine (R09736, EC 2.1.1.163). Catalysed by demethylmenaquinone methyltransferase / 2-methoxy-6-polyprenyl-1,4-benzoquinol methylase: CH70_1614.
  6-Amino-6-deoxyfutalosine => Dehypoxanthine futalosine. 6-Amino-6-deoxyfutalosine + H2O <=> Dehypoxanthine futalosine + Adenine (R10668, EC 3.2.2.30). Catalysed by adenosylhomocysteine/aminodeoxyfutalosine nucleosidase: mtnN (CH70_1569).
  Phylloquinone => Phylloquinol. Phylloquinone + NADH + H+ <=> Phylloquinol + NAD+ (R03816, EC 1.6.5.2). Catalysed by NAD(P)H dehydrogenase (quinone): wrbA (CH70_1905), CH70_645.
  Links 2-Polyprenyl-3-methyl-6-methoxy-1,4-benzoquinone and 2-Polyprenyl-3-methyl-5-hydroxy-6-methoxy-1,4-benzoquinone. 2-Polyprenyl-3-methyl-6-methoxy-1,4-benzoquinone + Reduced acceptor + Oxygen <=> 2-Polyprenyl-3-methyl-5-hydroxy-6-methoxy-1,4-benzoquinone + Acceptor + H2O (R08775, EC 1.14.13.-). Catalysed by 3-demethoxyubiquinol 3-hydroxylase: CH70_970.
  Menaquinone => Menaquinol. Menaquinone + H+ + NADH <=> Menaquinol + NAD+ (R02964, EC 1.6.5.2). Catalysed by NAD(P)H dehydrogenase (quinone): wrbA, CH70_645.
  2-Polyprenyl-6-methoxyphenol + Oxygen <=> 2-Polyprenyl-6-methoxy-1,4-benzoquinone + H2O (R08773, EC 1.14.13.-). Catalysed by 2-octaprenyl-6-methoxyphenol hydroxylase: CH70_691.
  2-Polyprenyl-6-methoxy-1,4-benzoquinone + S-Adenosyl-L-methionine <=> 2-Polyprenyl-3-methyl-6-methoxy-1,4-benzoquinone + S-Adenosyl-L-homocysteine (R08774). Catalysed by demethylmenaquinone methyltransferase / 2-methoxy-6-polyprenyl-1,4-benzoquinol methylase: CH70_1614.

This pathway is Ubiquinone and other terpenoid-quinone biosynthesis - Francisella tularensis subsp. novicida DPG 3A-IS.
KEGG pathway fty00130
Class: Metabolism > Metabolism of cofactors and vitamins

Ubiquinone (UQ), also called coenzyme Q, and plastoquinone (PQ) are electron carriers in oxidative phosphorylation and photosynthesis, respectively. The quinoid nucleus of ubiquinone is derived from the shikimate pathway; 4-hydroxybenzoate is directly formed from chorismate in bacteria, while it can be formed from either chorismate or tyrosine in yeast. The following biosynthesis of terpenoid moiety involves reactions of prenylation, decarboxylation, and three hydroxylations alternating with three methylations. The order of these reactions are somewhat different between bacteria and yeast. Phylloquinone (vitamin K1), menaquinone (vitamin K2), and tocopherol (vitamin E) are fat-soluble vitamins. Phylloquinone is a compound present in all photosynthetic plants serving as a cofactor for photosystem I-mediated electron transport. Menaquinone is an obligatory component of the electron-transfer pathway in bacteria.
